iCN718 strain model 470.2929: GLY transport
Organism: Acinetobacter baumannii strain 470.2929
3 reactions.

- ATP C10H12N5O13P3 [cytosol] + Glycine [extracellular space] + H2O [cytosol] → ADP C10H12N5O10P2 [cytosol] + Glycine [cytosol] + H+ [cytosol] + Phosphate [cytosol]. Glycine transport via ABC system, no gene assigned.
- Glycine [extracellular space] + H+ [extracellular space] → Glycine [cytosol] + H+ [cytosol]. Glycine reversible transport via proton symport, no gene assigned.
- Glycine [extracellular space] + Sodium [extracellular space] → Glycine [cytosol] + Sodium [cytosol]. Glycine transport via sodium symport, no gene assigned.